blankName (saracardoso/Metabolic_Models): Drug metabolism (part 3 of 4)
Organism: Homo sapiens
572 reactions and 55 genes.

reaction | equation | compartment | EC | gene rule | PMID
LSTNM1itr | Losartan-M1 [cytosol] → Losartan-M1 [endoplasmic reticulum] | several | - | - | - Closed in the default model.
LSTNM2itr | Losartan-M2 [cytosol] → Losartan-M2 [endoplasmic reticulum] | several | - | - | - Closed in the default model.
LSTNM4itr | Losartan-M4 (glucuronide derivative) [cytosol] → Losartan-M4 (glucuronide derivative) [endoplasmic reticulum] | several | - | - | - Closed in the default model.
LSTNM5itr | Losartan-M5 [cytosol] → Losartan-M5 [endoplasmic reticulum] | several | - | - | - Closed in the default model.
NDERSVitr | N-desmethyl-rosuvastatin [cytosol] → N-desmethyl-rosuvastatin [endoplasmic reticulum] | several | - | - | - Closed in the default model.
PTVSTM3itr | pitavastatin-M3 [cytosol] → pitavastatin-M3 [endoplasmic reticulum] | several | - | - | - Closed in the default model.
RSVLACitr | rosuvastatin-5S-lactone [cytosol] → rosuvastatin-5S-lactone [endoplasmic reticulum] | several | - | - | - Closed in the default model.
TMDM3itr | Torasemide-M3 [cytosol] → Torasemide-M3 [endoplasmic reticulum] | several | - | - | - Closed in the default model.
TMDM5itr | Torasemide-M5 [cytosol] → Torasemide-M5 [endoplasmic reticulum] | several | - | - | - Closed in the default model.
TSACMGLUCitr | thiomethyl-sulphoxide-acetaminophen-glucuronide [cytosol] → thiomethyl-sulphoxide-acetaminophen-glucuronide [endoplasmic reticulum] | several | - | - | - Closed in the default model.
H2O2itr | H2O2 [endoplasmic reticulum] → H2O2 [cytosol] | several | - | - | - Closed in the default model.
UDPRIBc | H2O + NAD+ + UDP-glucuronate → CO2 + NADH + udp-ribose | cytosol | - | - | - Closed in the default model.
PAPSitr | PAPS [endoplasmic reticulum] → PAPS [cytosol] | several | - | - | - Closed in the default model.
sulphation of acetaminophen in hepatocytes | PAPS + acetaminophen/paracetamol → H+ + PAP + sulphate-conjugate-acetaminophen | cytosol | 2.8.2.1 | SULT1A1 | 2088871, 11535246, 9194521, 11215692
efflux of acetaminophen-sulphate into hepatic vein | ATP [cytosol] + H2O [cytosol] + sulphate-conjugate-acetaminophen [cytosol] → ADP [cytosol] + H+ [cytosol] + Pi [cytosol] + sulphate-conjugate-acetaminophen [extracellular] | several | - | ABCC3 or ABCC4 | 17640958
conjugation of cyclosporine with sulphate for excretion in hepatocytes | PAPS + cyclosporine → H+ + PAP + cyclosporine-sulphate | cytosol | - | - | 8361996 Closed in the default model.
efflux of cyclosporine-sulphate into bile | ATP [cytosol] + H2O [cytosol] + cyclosporine-sulphate [cytosol] → ADP [cytosol] + H+ [cytosol] + Pi [cytosol] + cyclosporine-sulphate [extracellular] | several | - | - | 8361996, 8595701, 3276417, 1788988 Closed in the default model.
efflux of cyclosporine-sulphate into hepatic vein | cyclosporine-sulphate [cytosol] → cyclosporine-sulphate [extracellular] | several | - | - | 8361996, 8595701, 3276417, 1788988 Closed in the default model.
sulphation of thiomethyl-acetaminophen conjugate in hepatocytes | PAPS + thiomethyl-conjugate-acetaminophen → H+ + PAP + sulphate-conjugate of thiomethyl-acetaminophen | cytosol | - | - | 1026559 Closed in the default model.
efflux of sulphate-thiomethyl-acetaminophen conjugate into hepatic vein | ATP [cytosol] + H2O [cytosol] + sulphate-conjugate of thiomethyl-acetaminophen [cytosol] → ADP [cytosol] + H+ [cytosol] + Pi [cytosol] + sulphate-conjugate of thiomethyl-acetaminophen [extracellular] | several | - | - | 1026559, 11215692 Closed in the default model.
sulphation of thiomethyl-sulphoxide-conjugate of acetaminophen in hepatocytes | PAPS + thiomethyl-sulphoxide-conjugate-acetaminophen → H+ + PAP + thiomethyl-sulphoxide-acetaminophen-sulphate | cytosol | - | - | 1026559 Closed in the default model.
efflux of thiomethyl-sulphoxide-acetaminophen-sulphate into hepatic vein | ATP [cytosol] + H2O [cytosol] + thiomethyl-sulphoxide-acetaminophen-sulphate [cytosol] → ADP [cytosol] + H+ [cytosol] + Pi [cytosol] + thiomethyl-sulphoxide-acetaminophen-sulphate [extracellular] | several | - | - | 1026559, 11215692 Closed in the default model.
oxidation of tacrolimus in hepatocytes | H+ + NADPH + O2 + Tacrolimus → H2O + NADP+ + 12-HT or M-VI, 12-hydroxy tacrolimus | endoplasmic reticulum | 1.14.13.-, 1.14.14.1 | CYP3A5 or CYP3A4 | 16501005, 12190331, 7536652, 1382896, 17965516
12HTACRitr | 12-HT or M-VI, 12-hydroxy tacrolimus [endoplasmic reticulum] ⇌ 12-HT or M-VI, 12-hydroxy tacrolimus [cytosol] | several | - | - | -
efflux of 12-hydroxy tacrolimus into intestinal lumen by ABC transporter | ATP [cytosol] + H2O [cytosol] + 12-HT or M-VI, 12-hydroxy tacrolimus [cytosol] → ADP [cytosol] + H+ [cytosol] + Pi [cytosol] + 12-HT or M-VI, 12-hydroxy tacrolimus [extracellular] | several | - | - | 12190331 Closed in the default model.
exit of 12-hydroxy tacrolimus into portal blood | 12-HT or M-VI, 12-hydroxy tacrolimus [cytosol] ⇌ 12-HT or M-VI, 12-hydroxy tacrolimus [extracellular] | several | - | - | 12676880, 8732283, 12676880
demethylation of 13-O-desmethyl-tacrolimus to 13,31-O-Didesmethyl-tacrolimus in hepatocytes | H+ + SAH + 13-O-desmethyl tacrolimus, 13-DMT or M-I → SAM + 13,31-O-Didesmethyl-tacrolimus | endoplasmic reticulum | - | - | 12190331, 7536652, 17965516 Closed in the default model.
13HTACRitr | 13,31-O-Didesmethyl-tacrolimus [endoplasmic reticulum] → 13,31-O-Didesmethyl-tacrolimus [cytosol] | several | - | - | - Closed in the default model.
efflux of 13,31-O-Didesmethyl-tacrolimus into bile | ATP [cytosol] + H2O [cytosol] + 13,31-O-Didesmethyl-tacrolimus [cytosol] → ADP [cytosol] + H+ [cytosol] + Pi [cytosol] + 13,31-O-Didesmethyl-tacrolimus [extracellular] | several | - | - | 10348790, 17965516, 12190331, 7534100 Closed in the default model.
exit of 13,31-O-Didesmethyl-tacrolimus into hepatic vein | 13,31-O-Didesmethyl-tacrolimus [cytosol] → 13,31-O-Didesmethyl-tacrolimus [extracellular] | several | - | - | 10348790, 17965516, 12190331, 7534100 Closed in the default model.
demethylation of 31-O-desmethyl-tacrolimus to 13,31-O-Didesmethyl-tacrolimus in hepatocytes | H+ + SAH + 31-DMT or M-II, 31-O-desmethyl tacrolimus → SAM + 13,31-O-Didesmethyl-tacrolimus | endoplasmic reticulum | - | - | 12190331, 7536652, 17965516 Closed in the default model.
demthylation of tacrolimus to 13-O-desmethyl tacrolimus in hepatocytes | H+ + SAH + Tacrolimus → SAM + 13-O-desmethyl tacrolimus, 13-DMT or M-I | endoplasmic reticulum | - | - | 16501005, 12190331, 7536652, 1382896 Closed in the default model.
demthylation of 13-O-desmethyl tacrolimus to 13,15-O-didesmethyl tacrolimus in hepatocytes | H+ + SAH + 13-O-desmethyl tacrolimus, 13-DMT or M-I → SAM + 13,15-O-didesmethyl tacrolimus | endoplasmic reticulum | - | - | 16501005, 12190331, 7536652, 1382896 Closed in the default model.
1513TACRitr | 13,15-O-didesmethyl tacrolimus [endoplasmic reticulum] → 13,15-O-didesmethyl tacrolimus [cytosol] | several | - | - | - Closed in the default model.
efflux of 13,15-O-didesmethyl tacrolimus into intestinal lumen by ABC transporter | ATP [cytosol] + H2O [cytosol] + 13,15-O-didesmethyl tacrolimus [cytosol] → ADP [cytosol] + H+ [cytosol] + Pi [cytosol] + 13,15-O-didesmethyl tacrolimus [extracellular] | several | - | - | 12190331 Closed in the default model.
exit of 13,15-O-didesmethyl tacrolimus into portal blood | 13,15-O-didesmethyl tacrolimus [cytosol] → 13,15-O-didesmethyl tacrolimus [extracellular] | several | - | - | 12676880, 8732283, 12676880 Closed in the default model.
13DMTitr | 13-O-desmethyl tacrolimus, 13-DMT or M-I [endoplasmic reticulum] → 13-O-desmethyl tacrolimus, 13-DMT or M-I [cytosol] | several | - | - | - Closed in the default model.
efflux of 13-O-desmethyl tacrolimus into intestinal lumen by ABC transporter | ATP [cytosol] + H2O [cytosol] + 13-O-desmethyl tacrolimus, 13-DMT or M-I [cytosol] → ADP [cytosol] + H+ [cytosol] + Pi [cytosol] + 13-O-desmethyl tacrolimus, 13-DMT or M-I [extracellular] | several | - | - | 12190331 Closed in the default model.
exit of 13-O-desmethyl tacrolimus into portal blood | 13-O-desmethyl tacrolimus, 13-DMT or M-I [cytosol] → 13-O-desmethyl tacrolimus, 13-DMT or M-I [extracellular] | several | - | - | 12676880, 8732283, 12676880 Closed in the default model.
oxidation of 4-OH-midazolam to 1,4-Dihydroxy-midazolam in hepatocytes | H+ + NADPH + O2 + 4-OH-midazolam → H2O + NADP+ + 1,4-Dihydroxy-midazolam | endoplasmic reticulum | 1.14.13.-, 1.14.14.1 | CYP3A5 or CYP3A4 | 8689807, 3196361, 8185679, 18256203, 17635335
14HMDZitr | 1,4-Dihydroxy-midazolam [endoplasmic reticulum] ⇌ 1,4-Dihydroxy-midazolam [cytosol] | several | - | - | -
efflux of 1,4-Dihydroxy-midazolam into hepatic vein | 1,4-Dihydroxy-midazolam [cytosol] ⇌ 1,4-Dihydroxy-midazolam [extracellular] | several | - | - | 18256203, 7199324
oxidation of 1-OH-midazolam to 1,4-Dihydroxy-midazolam in hepatocytes | H+ + NADPH + O2 + 1'-OH-midazolam → H2O + NADP+ + 1,4-Dihydroxy-midazolam | endoplasmic reticulum | 1.14.13.-, 1.14.14.1 | CYP3A5 or CYP3A4 | 8689807, 3196361, 8185679, 18256203, 17635335
demthylation of 15-O-desmethyl tacrolimus to 13,15-O-didesmethyl tacrolimus in hepatocytes | H+ + SAH + 15-DMT or M-III, 15-O-desmethyl tacrolimus → SAM + 13,15-O-didesmethyl tacrolimus | endoplasmic reticulum | - | - | 12190331, 7536652, 17965516 Closed in the default model.
demethylation of 15-O-desmethyl tacrolimus to 15, 31-O-Didesmethyl-tacrolimus in hepatocytes | H+ + SAH + 15-DMT or M-III, 15-O-desmethyl tacrolimus → SAM + 15,31-O-Didesmethyl-tacrolimus | endoplasmic reticulum | - | - | 12190331, 7536652, 17965516 Closed in the default model.
1531TACRitr | 15,31-O-Didesmethyl-tacrolimus [endoplasmic reticulum] → 15,31-O-Didesmethyl-tacrolimus [cytosol] | several | - | - | - Closed in the default model.
efflux of 15, 31-O-Didesmethyl-tacrolimus into bile | ATP [cytosol] + H2O [cytosol] + 15,31-O-Didesmethyl-tacrolimus [cytosol] → ADP [cytosol] + H+ [cytosol] + Pi [cytosol] + 15,31-O-Didesmethyl-tacrolimus [extracellular] | several | - | - | 10348790, 17965516, 12190331, 7534100 Closed in the default model.
exit of 15, 31-O-Didesmethyl-tacrolimus into hepatic vein | 15,31-O-Didesmethyl-tacrolimus [cytosol] → 15,31-O-Didesmethyl-tacrolimus [extracellular] | several | - | - | 10348790, 17965516, 12190331, 7534100 Closed in the default model.
demethylation of 31-O-desmethyl tacrolimus to 15, 31-O-Didesmethyl-tacrolimus in hepatocytes | H+ + SAH + 31-DMT or M-II, 31-O-desmethyl tacrolimus → SAM + 15,31-O-Didesmethyl-tacrolimus | endoplasmic reticulum | - | - | 12190331, 7536652, 17965516 Closed in the default model.
demethylation of tacrolimus to 15-O-desmethyl tacrolimus in hepatocytes | H+ + SAH + Tacrolimus → SAM + 15-DMT or M-III, 15-O-desmethyl tacrolimus | endoplasmic reticulum | - | - | 16501005, 12190331, 7536652, 1382896 Closed in the default model.
15DMTitr | 15-DMT or M-III, 15-O-desmethyl tacrolimus [endoplasmic reticulum] → 15-DMT or M-III, 15-O-desmethyl tacrolimus [cytosol] | several | - | - | - Closed in the default model.
efflux of 15-O-desmethyl tacrolimus into intestinal lumen by ABC transporter | ATP [cytosol] + H2O [cytosol] + 15-DMT or M-III, 15-O-desmethyl tacrolimus [cytosol] → ADP [cytosol] + H+ [cytosol] + Pi [cytosol] + 15-DMT or M-III, 15-O-desmethyl tacrolimus [extracellular] | several | - | - | 12190331 Closed in the default model.
exit of 15-O-desmethyl tacrolimus into portal blood | 15-DMT or M-III, 15-O-desmethyl tacrolimus [cytosol] → 15-DMT or M-III, 15-O-desmethyl tacrolimus [extracellular] | several | - | - | 12676880, 8732283, 12676880 Closed in the default model.
glucuronidation of 1-OH-midazolam in enterocytes | UDP-glucuronate + 1'-OH-midazolam → H+ + UDP + 1'-OH-midazolam-glucuronide | endoplasmic reticulum | - | UGT2B4 or UGT2B7 or UGT1A4 | 17998299 Closed in the default model.
1HMDGLUCitr | 1'-OH-midazolam-glucuronide [endoplasmic reticulum] → 1'-OH-midazolam-glucuronide [cytosol] | several | - | - | - Closed in the default model.
oxidation of midazolam to 1-OH-midazolam in hepatocytes | H+ + NADPH + O2 + Midazolam → H2O + NADP+ + 1'-OH-midazolam | endoplasmic reticulum | 1.14.13.-, 1.14.14.1 | CYP3A5 or CYP3A4 | 8689807, 3196361, 8185679, 18256203, 17635335
1OHMDZitr | 1'-OH-midazolam [endoplasmic reticulum] → 1'-OH-midazolam [cytosol] | several | - | - | - Closed in the default model.
efflux of 1-OH-midazolam into portal blood | 1'-OH-midazolam [cytosol] → 1'-OH-midazolam [extracellular] | several | - | - | 17498391 Closed in the default model.
demethylation of tacrolimus to 31-O-desmethyl tacrolimus in hepatocytes | H+ + SAH + Tacrolimus → SAM + 31-DMT or M-II, 31-O-desmethyl tacrolimus | endoplasmic reticulum | - | - | 16501005, 12190331, 7536652, 1382896 Closed in the default model.
31DMTitr | 31-DMT or M-II, 31-O-desmethyl tacrolimus [endoplasmic reticulum] → 31-DMT or M-II, 31-O-desmethyl tacrolimus [cytosol] | several | - | - | - Closed in the default model.
efflux of 31-O-desmethyl tacrolimus into intestinal lumen by ABC transporter | ATP [cytosol] + H2O [cytosol] + 31-DMT or M-II, 31-O-desmethyl tacrolimus [cytosol] → ADP [cytosol] + H+ [cytosol] + Pi [cytosol] + 31-DMT or M-II, 31-O-desmethyl tacrolimus [extracellular] | several | - | - | 12190331 Closed in the default model.
exit of 31-O-desmethyl tacrolimus into portal blood | 31-DMT or M-II, 31-O-desmethyl tacrolimus [cytosol] → 31-DMT or M-II, 31-O-desmethyl tacrolimus [extracellular] | several | - | - | 12676880, 8732283, 12676880 Closed in the default model.
formation of 3,5-dihydrodoil simvastatin | H+ + NADPH + O2 + simvastatin lactone form → NADP+ + 3',5'-dihydrodiol-simvastatin-lactone form | endoplasmic reticulum | 1.14.13.-, 1.14.14.1 | CYP2D6 or CYP3A5 or CYP2C8 or CYP3A4 | 9321523 Closed in the default model.
35DSMVitr | 3',5'-dihydrodiol-simvastatin-lactone form [endoplasmic reticulum] → 3',5'-dihydrodiol-simvastatin-lactone form [cytosol] | several | - | - | - Closed in the default model.
efflux of 3,5-dihydrodiol-simvastatin-lactone form into bile | ATP [cytosol] + H2O [cytosol] + 3',5'-dihydrodiol-simvastatin-lactone form [cytosol] → ADP [cytosol] + H+ [cytosol] + Pi [cytosol] + 3',5'-dihydrodiol-simvastatin-lactone form [extracellular] | several | - | - | - Closed in the default model.
conversion of 3-hydroxy-lovastatin lactone to acid form | H2O + 3''-hydroxy-lovastatin lactone form → H+ + 3''-hydroxy-lovastatin acid form | cytosol | 3.1.1.2 | PON3 | 1929403 Closed in the default model.
release of 3-hydroxy-lovastatin acid form into bile | ATP [cytosol] + H2O [cytosol] + 3''-hydroxy-lovastatin acid form [cytosol] → ADP [cytosol] + H+ [cytosol] + Pi [cytosol] + 3''-hydroxy-lovastatin acid form [extracellular] | several | - | - | 1929403 Closed in the default model.
conversion of 3-hydroxy simvastatin lactone to acid form | H2O + 3'-hydroxy-simvastatin-lactone form → H+ + 3'-hydroxy-simvastatin-acid form | cytosol | 3.1.1.2 | PON3 | 1976071, 9321523 Closed in the default model.
efflux of 3-hydroxy-simvastatin-acid form into bile | ATP [cytosol] + H2O [cytosol] + 3'-hydroxy-simvastatin-acid form [cytosol] → ADP [cytosol] + H+ [cytosol] + Pi [cytosol] + 3'-hydroxy-simvastatin-acid form [extracellular] | several | - | - | - Closed in the default model.
acid catalyzed rearrangement of 6-beta-hydroxy-simvastatin to 3-hydroxy simvastatin | 6'-beta-hydroxy simvastatin lactone → 3'-hydroxy-simvastatin-lactone form | endoplasmic reticulum | 1.14.13.-, 1.14.14.1 | CYP2D6 or CYP3A5 or CYP2C8 or CYP3A4 | 9321523, 9804052, 1976071, 1971563, 15998357, 9217719, 16388406 Closed in the default model.
3HSMVitr | 3'-hydroxy-simvastatin-lactone form [endoplasmic reticulum] → 3'-hydroxy-simvastatin-lactone form [cytosol] | several | - | - | - Closed in the default model.
oxidation of acetaminophen to 3-OH-acetaminophen in hepatocytes | H+ + NADPH + O2 + acetaminophen/paracetamol → H2O + NADP+ + 3-hydroxy-acetaminophen | endoplasmic reticulum | 1.14.13.- | CYP2E1 or CYP2A6 | 11095574 Closed in the default model.
excretion of 4-beta-OH-gliclazide into bile | ATP [cytosol] + H2O [cytosol] + 4-beta-OH-gliclazide [cytosol] → ADP [cytosol] + H+ [cytosol] + Pi [cytosol] + 4-beta-OH-gliclazide [extracellular] | several | - | - | 1794262 Closed in the default model.
oxidation of gliclazide to 4-beta-OH-gliclazide in hepatocytes | H+ + NADPH + O2 + Gliclazide → H2O + NADP+ + 4-beta-OH-gliclazide | endoplasmic reticulum | - | - | 18204476, 1794262, 17517049, 8825191, 3984386 Closed in the default model.
4BHGLZitr | 4-beta-OH-gliclazide [endoplasmic reticulum] → 4-beta-OH-gliclazide [cytosol] | several | - | - | - Closed in the default model.
excretion of 4-beta-OH-gliclazide into hepatic vein | 4-beta-OH-gliclazide [cytosol] → 4-beta-OH-gliclazide [extracellular] | several | - | - | 8825191 Closed in the default model.
efflux of 4-OH-midazolam-glucuronide into hepatic vein | 4-OH-midazolam-glucuronide [cytosol] → 4-OH-midazolam-glucuronide [extracellular] | several | - | - | 18256203, 7199324 Closed in the default model.
glucuronidation of 4-OH-midazolam in enterocytes | UDP-glucuronate + 4-OH-midazolam → H+ + UDP + 4-OH-midazolam-glucuronide | endoplasmic reticulum | - | UGT2B4 or UGT2B7 or UGT1A4 | 8689807, 3196361, 8185679, 18256203, 17998299 Closed in the default model.
4HMDGLUCitr | 4-OH-midazolam-glucuronide [endoplasmic reticulum] → 4-OH-midazolam-glucuronide [cytosol] | several | - | - | - Closed in the default model.
oxidation of midazolam to 4-OH-midazolam in hepatocytes | H+ + NADPH + O2 + Midazolam → H2O + NADP+ + 4-OH-midazolam | endoplasmic reticulum | 1.14.13.-, 1.14.14.1 | CYP3A5 or CYP3A4 | 8689807, 3196361, 8185679, 18256203, 17635335
4OHMDZitr | 4-OH-midazolam [endoplasmic reticulum] → 4-OH-midazolam [cytosol] | several | - | - | - Closed in the default model.
efflux of 4-OH-midazolam into hepatic vein | 4-OH-midazolam [cytosol] → 4-OH-midazolam [extracellular] | several | - | - | 18256203, 7199324 Closed in the default model.
excretion of 6-alpha-OH-gliclazide into bile | ATP [cytosol] + H2O [cytosol] + 6-alpha-OH-gliclazide [cytosol] → ADP [cytosol] + H+ [cytosol] + Pi [cytosol] + 6-alpha-OH-gliclazide [extracellular] | several | - | - | 1794262 Closed in the default model.
oxidation of gliclazide to 6-alpha-OH-gliclazide in hepatocytes | H+ + NADPH + O2 + Gliclazide → H2O + NADP+ + 6-alpha-OH-gliclazide | endoplasmic reticulum | - | - | 18204476, 1794262, 17517049, 8825191, 3984386 Closed in the default model.
6AHGLZitr | 6-alpha-OH-gliclazide [endoplasmic reticulum] → 6-alpha-OH-gliclazide [cytosol] | several | - | - | - Closed in the default model.
excretion of 6-alpha-OH-gliclazide into hepatic vein | 6-alpha-OH-gliclazide [cytosol] → 6-alpha-OH-gliclazide [extracellular] | several | - | - | 8825191 Closed in the default model.
excretion of 6-beta-OH-gliclazide into bile | ATP [cytosol] + H2O [cytosol] + 6-beta-OH-gliclazide [cytosol] → ADP [cytosol] + H+ [cytosol] + Pi [cytosol] + 6-beta-OH-gliclazide [extracellular] | several | - | - | 1794262 Closed in the default model.
excretion of 6-beta-OH-gliclazide-glucuronide into bile | ATP [cytosol] + H2O [cytosol] + 6-beta-OH-gliclazide-glucuronide [cytosol] → ADP [cytosol] + H+ [cytosol] + Pi [cytosol] + 6-beta-OH-gliclazide-glucuronide [extracellular] | several | - | - | 1794262 Closed in the default model.
glucuronidation of 6-beta-OH-gliclazide-glucuronide in hepatocytes | UDP-glucuronate + 6-beta-OH-gliclazide → H+ + UDP + 6-beta-OH-gliclazide-glucuronide | endoplasmic reticulum | - | - | 3984386 Closed in the default model.
6BHGLZGLCitr | 6-beta-OH-gliclazide-glucuronide [endoplasmic reticulum] → 6-beta-OH-gliclazide-glucuronide [cytosol] | several | - | - | - Closed in the default model.
excretion of 6-beta-OH-gliclazide-glucuronide into hepatic vein | 6-beta-OH-gliclazide-glucuronide [cytosol] → 6-beta-OH-gliclazide-glucuronide [extracellular] | several | - | - | 8825191 Closed in the default model.
oxidation of gliclazide to 6-beta-OH-gliclazide in hepatocytes | H+ + NADPH + O2 + Gliclazide → H2O + NADP+ + 6-beta-OH-gliclazide | endoplasmic reticulum | 1.14.13.-, 1.14.14.1 | CYP2D6 or CYP2C9 or CYP2C8 or CYP2C19 | 18204476, 1794262, 17517049, 8825191, 3984386 Closed in the default model.
6BHGLZitr | 6-beta-OH-gliclazide [endoplasmic reticulum] → 6-beta-OH-gliclazide [cytosol] | several | - | - | - Closed in the default model.
excretion of 6-beta-OH-gliclazide into hepatic vein | 6-beta-OH-gliclazide [cytosol] → 6-beta-OH-gliclazide [extracellular] | several | - | - | 8825191 Closed in the default model.
oxidation of 6-exomethylene simvastatin to 6-beta-hydroxy carboxy simvastatin lactone form | NADPH + 2 O2 + 6'-exomethylene-simvastatin-lactone form → H2O2 + NADP+ + 6'-beta-carboxy-simvastatin-lactone form | endoplasmic reticulum | 1.14.13.-, 1.14.14.1 | CYP2D6 or CYP3A5 or CYP2C8 or CYP3A4 | 9321523, 9804052, 1976071, 1971563, 15998357, 9217719, 16388406 Closed in the default model.
oxidation of 6-exomethylene simvastatin to 6-beta-hydroxy methyl simvastatin | H+ + H2O + NADPH + O2 + 6'-exomethylene-simvastatin-lactone form → H2O2 + NADP+ + 6'-beta-hydroxy-methyl-simvastatin-lactone form | endoplasmic reticulum | 1.14.13.-, 1.14.14.1 | CYP2D6 or CYP3A5 or CYP2C8 or CYP3A4 | 9321523, 9804052, 1976071, 1971563, 15998357, 9217719, 16388406 Closed in the default model.
conversion of 6-beta-hydroxy simvastatin lactone to acid form | H2O + 6'-beta-hydroxy simvastatin lactone → H+ + 6'-beta-hydroxy simvastatin acid | cytosol | 3.1.1.2 | PON3 | 1976071, 9321523 Closed in the default model.
efflux of 6-beta-hydroxy simvastatin acid into bile | ATP [cytosol] + H2O [cytosol] + 6'-beta-hydroxy simvastatin acid [cytosol] → ADP [cytosol] + H+ [cytosol] + Pi [cytosol] + 6'-beta-hydroxy simvastatin acid [extracellular] | several | - | - | - Closed in the default model.
oxidation of simvastatin to 6-beta-hydroxy simvastatin | H+ + NADPH + O2 + simvastatin lactone form → H2O + NADP+ + 6'-beta-hydroxy simvastatin lactone | endoplasmic reticulum | 1.14.13.-, 1.14.14.1 | CYP2D6 or CYP3A5 or CYP2C8 or CYP3A4 | 9321523, 9804052, 1976071, 1971563, 15998357, 9217719, 16388406 Closed in the default model.
6HSMVitr | 6'-beta-hydroxy simvastatin lactone [endoplasmic reticulum] → 6'-beta-hydroxy simvastatin lactone [cytosol] | several | - | - | - Closed in the default model.
oxidation of simvastatin to 6-exomethylene lactone form | H+ + NADPH + O2 + simvastatin lactone form → 2 H2O + NADP+ + 6'-exomethylene-simvastatin-lactone form | endoplasmic reticulum | 1.14.13.-, 1.14.14.1 | CYP2D6 or CYP3A5 or CYP2C8 or CYP3A4 | 9321523, 9804052, 1976071, 1971563, 15998357, 9217719, 16388406 Closed in the default model.
excretion of 7-alpha-OH-gliclazide into bile | ATP [cytosol] + H2O [cytosol] + 7-alpha-OH-gliclazide [cytosol] → ADP [cytosol] + H+ [cytosol] + Pi [cytosol] + 7-alpha-OH-gliclazide [extracellular] | several | - | - | 1794262 Closed in the default model.
oxidation of gliclazide to 7-alpha-OH-gliclazide in hepatocytes | H+ + NADPH + O2 + Gliclazide → H2O + NADP+ + 7-alpha-OH-gliclazide | endoplasmic reticulum | - | - | 18204476, 1794262, 17517049, 8825191, 3984386 Closed in the default model.
7AHGLZitr | 7-alpha-OH-gliclazide [endoplasmic reticulum] → 7-alpha-OH-gliclazide [cytosol] | several | - | - | - Closed in the default model.
excretion of 7-alpha-OH-gliclazide into hepatic vein | 7-alpha-OH-gliclazide [cytosol] → 7-alpha-OH-gliclazide [extracellular] | several | - | - | 8825191 Closed in the default model.
excretion of 7-beta-OH-gliclazide into bile | ATP [cytosol] + H2O [cytosol] + 7-beta-OH-gliclazide [cytosol] → ADP [cytosol] + H+ [cytosol] + Pi [cytosol] + 7-beta-OH-gliclazide [extracellular] | several | - | - | 1794262 Closed in the default model.
excretion of 7-beta-OH-gliclazide-glucuronide into bile | ATP [cytosol] + H2O [cytosol] + 7-beta-OH-gliclazide-glucuronide [cytosol] → ADP [cytosol] + H+ [cytosol] + Pi [cytosol] + 7-beta-OH-gliclazide-glucuronide [extracellular] | several | - | - | 1794262 Closed in the default model.
glucuronidation of 7-beta-OH-gliclazide-glucuronide in hepatocytes | UDP-glucuronate + 7-beta-OH-gliclazide → H+ + UDP + 7-beta-OH-gliclazide-glucuronide | endoplasmic reticulum | - | - | 3984386 Closed in the default model.
7BHGLZGLCitr | 7-beta-OH-gliclazide-glucuronide [endoplasmic reticulum] → 7-beta-OH-gliclazide-glucuronide [cytosol] | several | - | - | - Closed in the default model.
excretion of 7-beta-OH-gliclazide-glucuronide into hepatic vein | 7-beta-OH-gliclazide-glucuronide [cytosol] → 7-beta-OH-gliclazide-glucuronide [extracellular] | several | - | - | 8825191 Closed in the default model.
oxidation of gliclazide to 7-beta-OH-gliclazide in hepatocytes | H+ + NADPH + O2 + Gliclazide → H2O + NADP+ + 7-beta-OH-gliclazide | endoplasmic reticulum | 1.14.13.-, 1.14.14.1 | CYP2C9 or CYP2C8 or CYP2C19 | 18204476, 1794262, 17517049, 8825191, 3984386 Closed in the default model.
7BHGLZitr | 7-beta-OH-gliclazide [endoplasmic reticulum] → 7-beta-OH-gliclazide [cytosol] | several | - | - | - Closed in the default model.
excretion of 7-beta-OH-gliclazide into hepatic vein | 7-beta-OH-gliclazide [cytosol] → 7-beta-OH-gliclazide [extracellular] | several | - | - | 8825191 Closed in the default model.
efflux of acetaminophen by P-gp from the enterocytes into lumen | ATP [cytosol] + H2O [cytosol] + acetaminophen/paracetamol [cytosol] → ADP [cytosol] + H+ [cytosol] + Pi [cytosol] + acetaminophen/paracetamol [extracellular] | several | 3.6.3.44 | ABCB1 | 16930294, 20955690
uptake of acetaminophen by enterocytes | acetaminophen/paracetamol [extracellular] ⇌ acetaminophen/paracetamol [cytosol] | several | - | - | 8165189, 34689
ACMPitr | acetaminophen/paracetamol [cytosol] → acetaminophen/paracetamol [endoplasmic reticulum] | several | - | - | - Closed in the default model.
glucuronidation of acetaminophen in hepatocytes | UDP-glucuronate + acetaminophen/paracetamol → H+ + UDP + Acetaminophen glucuronide | endoplasmic reticulum | 2.4.1.17 | UGT1A6 or UGT1A9 or UGT1A1 | 11714888, 11215692 Closed in the default model.
ACMPGLUitr | Acetaminophen glucuronide [endoplasmic reticulum] → Acetaminophen glucuronide [cytosol] | several | - | - | - Closed in the default model.
efflux of acetaminophen-glucuronide-conjugate from enterocytes into portal blood | ATP [cytosol] + H2O [cytosol] + Acetaminophen glucuronide [cytosol] → ADP [cytosol] + H+ [cytosol] + Pi [cytosol] + Acetaminophen glucuronide [extracellular] | several | - | ABCC3 | -
uptake of acetaminophen-glucuronide-conjugate by the hepatocytes | ATP [cytosol] + H2O [cytosol] + Acetaminophen glucuronide [extracellular] → ADP [cytosol] + H+ [cytosol] + Pi [cytosol] + Acetaminophen glucuronide [cytosol] | several | - | ABCC3 | -
NAPQIhr | H+ + NADPH + O2 + acetaminophen/paracetamol → 2 H2O + NADP+ + NAPQI | endoplasmic reticulum | - | - | - Closed in the default model.
TMACMPhr | 5 H+ + 6 NADPH + O2 + SAM + NAPQI + PAPS → 5 H2O + 6 NADP+ + SAH + thiomethyl-conjugate-acetaminophen + PAP | endoplasmic reticulum | - | - | - Closed in the default model.
PAPitr | PAP [endoplasmic reticulum] → PAP [cytosol] | several | - | - | - Closed in the default model.
glucuronidation of thiomethyl-acetaminophen conjugate in hepatocytes | UDP-glucuronate + thiomethyl-conjugate-acetaminophen → H+ + UDP + glucuronide-thiomethyl-acetaminophen conjugate | endoplasmic reticulum | - | - | 1026559 Closed in the default model.
formation of thiomethyl-sulphoxide-conjugate of acetaminophen in hepatocytes | H+ + NADPH + O2 + thiomethyl-conjugate-acetaminophen → H2O + NADP+ + thiomethyl-sulphoxide-conjugate-acetaminophen | endoplasmic reticulum | - | - | 11215692 Closed in the default model.
glucuronidation of thiomethyl-sulphoxide-conjugate of acetaminophen in hepatocytes | UDP-glucuronate + thiomethyl-sulphoxide-conjugate-acetaminophen → H+ + UDP + thiomethyl-sulphoxide-acetaminophen-glucuronide | endoplasmic reticulum | - | - | 1026559 Closed in the default model.
THSACMPitr | thiomethyl-sulphoxide-conjugate-acetaminophen [endoplasmic reticulum] → thiomethyl-sulphoxide-conjugate-acetaminophen [cytosol] | several | - | - | - Closed in the default model.
TMACMPitr | thiomethyl-conjugate-acetaminophen [endoplasmic reticulum] → thiomethyl-conjugate-acetaminophen [cytosol] | several | - | - | - Closed in the default model.
uptake of acetaminophen by the hepatocytes | ATP [cytosol] + H2O [cytosol] + acetaminophen/paracetamol [extracellular] → ADP [cytosol] + H+ [cytosol] + Pi [cytosol] + acetaminophen/paracetamol [cytosol] | several | - | ABCC3 | -
uptake of acetaminophen-glutathione-conjugate into the enterocytes | acetaminophen-glutathione-conjugate [extracellular] → acetaminophen-glutathione-conjugate [cytosol] | several | - | - | 533560 Closed in the default model.
efflux of acetaminophen-glutathione-conjugate from enterocytes into portal blood | ATP [cytosol] + H2O [cytosol] + acetaminophen-glutathione-conjugate [cytosol] → ADP [cytosol] + H+ [cytosol] + Pi [cytosol] + acetaminophen-glutathione-conjugate [extracellular] | several | - | ABCC3 | -
uptake of acetaminophen-glutathione-conjugate by the hepatocytes | ATP [cytosol] + H2O [cytosol] + acetaminophen-glutathione-conjugate [extracellular] → ADP [cytosol] + H+ [cytosol] + Pi [cytosol] + acetaminophen-glutathione-conjugate [cytosol] | several | - | ABCC3 | -
ACMPGLUTitr | acetaminophen-glutathione-conjugate [cytosol] → acetaminophen-glutathione-conjugate [endoplasmic reticulum] | several | - | - | - Closed in the default model.
ACMPGLUTTRsc | acetaminophen-glutathione-conjugate → glutamate + cysteine-conjugate-acetaminophen + glycine | endoplasmic reticulum | - | - | - Closed in the default model.
GLYitr | glycine [endoplasmic reticulum] → glycine [cytosol] | several | - | - | - Closed in the default model.
CYSACMPitr | cysteine-conjugate-acetaminophen [endoplasmic reticulum] → cysteine-conjugate-acetaminophen [cytosol] | several | - | - | - Closed in the default model.
acetylation of cysteine-conjugate-acetaminophen in hepatocytes | acetyl-CoA + cysteine-conjugate-acetaminophen → CoA + H+ + acetaminophen-mercapturate-conjugate/N-acetyl-cysteine-acetaminophen | cytosol | - | - | 11215692 Closed in the default model.
efflux of acetaminophen-mercapturate-conjugate from enterocytes into portal blood | ATP [cytosol] + H2O [cytosol] + acetaminophen-mercapturate-conjugate/N-acetyl-cysteine-acetaminophen [cytosol] → ADP [cytosol] + H+ [cytosol] + Pi [cytosol] + acetaminophen-mercapturate-conjugate/N-acetyl-cysteine-acetaminophen [extracellular] | several | - | ABCC3 | -
uptake of acetaminophen-mercapturate-conjugate by the hepatocytes | ATP [cytosol] + H2O [cytosol] + acetaminophen-mercapturate-conjugate/N-acetyl-cysteine-acetaminophen [extracellular] → ADP [cytosol] + H+ [cytosol] + Pi [cytosol] + acetaminophen-mercapturate-conjugate/N-acetyl-cysteine-acetaminophen [cytosol] | several | - | ABCC3 | -